1261061.4 (emmamglass/bacterialvaginosis_interactions): Alanine, aspartate and glutamate metabolism
Organism: Gardnerella pickettii JCP7719
10 reactions and 14 genes.
The model file names no subsystems; reactions are grouped by the subsystem or pathway that their identifiers have in BiGG, VMH, KEGG or MetaCyc, so a group may be only a fragment of its pathway.
Identifiers like frc:KX01_641 are KEGG genes, often of other species, which seem to stand in for this genome's matching genes.

1. ASNN, EC 3.5.1.1, 3.5.1.38
   L-Asparagine + H2O => NH3 + L-Aspartate  (cytosol)
   Genes: frc:KX01_641

2. ARGSS, EC 6.3.4.5
   L-Aspartate + Citrulline + ATP => AMP + L-Argininosuccinate + PPi + 2 H+  (cytosol)
   Genes: gvg:HMPREF0421_20588

3. 2-(Nomega-L-arginino)succinate arginine-lyase (fumarate-forming), EC 4.3.2.1
   L-Argininosuccinate <=> L-Arginine + Fumarate  (cytosol)
   Genes: gvg:HMPREF0421_20589

4. 2-oxoglutarate-glutamate aminotransferase, EC 2.6.1.1
   2-Oxoglutarate + L-Aspartate <=> L-Glutamate + Oxaloacetate  (cytosol)
   Genes: gvg:HMPREF0421_20325

5. Glutamate-Ammonia Ligase, EC 6.3.1.2
   ATP + NH3 + L-Glutamate => ADP + Phosphate + L-Glutamine + H+  (cytosol)
   Genes: gva:HMPREF0424_1112 or gvg:HMPREF0421_20432

6. GLUN, EC 3.5.1.2, 3.5.1.38, 6.3.5.4
   H2O + L-Glutamine => NH3 + L-Glutamate  (cytosol)
   Genes: gvg:HMPREF0421_20757 or gvg:HMPREF0421_20758 or haxi:HAALTHF_04080n

7. Glucosamine--Fructose-6-Phosphate Aminotransferase (Isomerizing), EC 2.6.1.16
   L-Glutamine + D-fructose-6-phosphate <=> L-Glutamate + D-Glucosamine phosphate  (cytosol)
   Genes: gvh:HMPREF9231_0647

8. ALT, EC 2.6.1.2
   2-Oxoglutarate + L-Alanine <=> Pyruvate + L-Glutamate  (cytosol)
   Genes: gvg:HMPREF0421_20798 or gva:HMPREF0424_1311

9. GOGAT, EC 1.4.1.13
   NADP + 2 L-Glutamate <=> NADPH + 2-Oxoglutarate + L-Glutamine + H+  (cytosol)
   Genes: dps:DP0632 or tna:CTN_0818

10. Glutamate Dehydrogenase 2, EC 1.4.1.3, 1.4.1.4
   H2O + NADP + L-Glutamate <=> NADPH + NH3 + 2-Oxoglutarate + H+  (cytosol)
   Genes: dps:DP0632 or tna:CTN_0818

Genes: gvg:HMPREF0421_20588, gvg:HMPREF0421_20757, gvg:HMPREF0421_20758, haxi:HAALTHF_04080n, frc:KX01_641, gva:HMPREF0424_1112, gvg:HMPREF0421_20432, gvh:HMPREF9231_0647, gvg:HMPREF0421_20798, gva:HMPREF0424_1311, gvg:HMPREF0421_20325, dps:DP0632, tna:CTN_0818, gvg:HMPREF0421_20589